Cardiolipin Biosynthesis CL(a-13:0/i-18:0/i-24:0/i-24:0)[rac] (SMP0460984)

Organism: Homo sapiens
Category: Metabolite Pathway / Metabolic

Description:
Cardiolipin (CL) is an important component of the inner mitochondrial membrane where it constitutes about 20% of the total lipid composition. It is essential for the optimal function of numerous enzymes that are involved in mitochondrial energy metabolism (Wikipedia). Cardiolipin biosynthesis occurs mainly in the mitochondria, but there also exists an alternative synthesis route for CDP-diacylglycerol that takes place in the endoplasmic reticulum. This second route may supplement this pathway. All membrane-localized enzymes are coloured dark green in the image. First, dihydroxyacetone phosphate (or glycerone phosphate) from glycolysis is used by the cytosolic enzyme glycerol-3-phosphate dehydrogenase [NAD(+)] to synthesize sn-glycerol 3-phosphate. Second, the mitochondrial outer membrane enzyme glycerol-3-phosphate acyltransferase esterifies an acyl-group to the sn-1 position of sn-glycerol 3-phosphate to form 1-acyl-sn-glycerol 3-phosphate (lysophosphatidic acid or LPA). Third, the enzyme 1-acyl-sn-glycerol-3-phosphate acyltransferase converts LPA into phosphatidic acid (PA or 1,2-diacyl-sn-glycerol 3-phosphate) by esterifying an acyl-group to the sn-2 position of the glycerol backbone. PA is then transferred to the inner mitochondrial membrane to continue cardiolipin synthesis. Fourth, magnesium-dependent phosphatidate cytidylyltransferase catalyzes the conversion of PA into CDP-diacylglycerol. Fifth, CDP-diacylglycerol--glycerol-3-phosphate 3-phosphatidyltransferase synthesizes phosphatidylglycerophosphate (PGP). Sixth, phosphatidylglycerophosphatase and protein-tyrosine phosphatase dephosphorylates PGP to form phosphatidylglycerol (PG). Last, cardiolipin synthase catalyzes the synthesis of cardiolipin by transferring a phosphatidyl group from a second CDP-diacylglycerol to PG. It requires a divalent metal cation cofactor.

Proteins:
Glycerol-3-phosphate dehydrogenase [NAD(+)], cytoplasmic (GPD1, P21695); 1-Acyl-sn-glycerol-3-phosphate acyltransferase epsilon (AGPAT5, Q9NUQ2); Phosphatidate cytidylyltransferase 2 (CDS2, O95674); CDP-diacylglycerol--glycerol-3-phosphate 3-phosphatidyltransferase, mitochondrial (PGS1, Q32NB8); Phosphatidylglycerophosphatase and protein-tyrosine phosphatase 1 (PTPMT1, Q8WUK0); Cardiolipin synthase (CRLS1, Q9UJA2); Glycerol-3-phosphate acyltransferase

Genes in the diagram:
GPAM

Metabolites:
Anteisotridecanoyl-CoA; CDP-DG(a-13:0/i-18:0); CDP-DG(i-24:0/i-24:0); Coenzyme A; Cytidine monophosphate; Cytidine triphosphate; Dihydroxyacetone phosphate; Glycerol 3-phosphate; Hydrogen Ion; Isooctadecanoyl-CoA; LysoPA(a-13:0/0:0); NAD; NADH; PA(a-13:0/i-18:0); PG(16:0/16:0); PGP(a-13:0/i-18:0); Phosphate; Pyrophosphate; Water

Reactions among these elements:
1. Dihydroxyacetone phosphate + NADH => Glycerol 3-phosphate + NAD; catalysed by Glycerol-3-phosphate dehydrogenase [NAD(+)], cytoplasmic (GPD1)
2. Anteisotridecanoyl-CoA + Glycerol 3-phosphate => Coenzyme A + LysoPA(a-13:0/0:0); catalysed by Glycerol-3-phosphate acyltransferase (GPAM)
3. LysoPA(a-13:0/0:0) + Isooctadecanoyl-CoA => PA(a-13:0/i-18:0) + Coenzyme A; catalysed by 1-Acyl-sn-glycerol-3-phosphate acyltransferase epsilon (AGPAT5)
4. Cytidine triphosphate + PA(a-13:0/i-18:0) => Pyrophosphate + CDP-DG(a-13:0/i-18:0); catalysed by Phosphatidate cytidylyltransferase 2 (CDS2)
5. CDP-DG(a-13:0/i-18:0) + Glycerol 3-phosphate => PGP(a-13:0/i-18:0) + Cytidine monophosphate; catalysed by CDP-diacylglycerol--glycerol-3-phosphate 3-phosphatidyltransferase, mitochondrial (PGS1)

References:
PMID 16678169, PMID 21173190, PMID 22409430, PMID 18238778, PMID 24549054, PMID 7772607, PMID 14702039, PMID 17974005